# Pancreatic lipase-related protein 2 (gene PNLIPRP2, UniProt P54317, HMDBP00245, locus 10q25.3); also called PL-RP2, Galactolipase (part 13 of 28)

Organism: Homo sapiens

## Associated metabolites
TG(16:1(9Z)/20:0/18:1(11Z)); TG(16:1(9Z)/20:0/18:1(9Z)); TG(16:1(9Z)/20:0/20:3(5Z,8Z,11Z)); TG(16:1(9Z)/20:0/22:1(13Z)); TG(16:1(9Z)/20:0/24:1(15Z)); TG(16:1(9Z)/20:0/18:2(9Z,12Z)); TG(16:1(9Z)/20:0/18:3(6Z,9Z,12Z)); TG(16:1(9Z)/20:0/20:2n6); TG(16:1(9Z)/20:0/20:3n6); TG(16:1(9Z)/20:0/22:2(13Z,16Z)); TG(16:1(9Z)/20:0/22:4(7Z,10Z,13Z,16Z)); TG(16:1(9Z)/20:0/22:5(4Z,7Z,10Z,13Z,16Z)); TG(16:1(9Z)/20:0/18:3(9Z,12Z,15Z)); TG(16:1(9Z)/20:0/18:4(6Z,9Z,12Z,15Z)); TG(16:1(9Z)/20:0/20:4(8Z,11Z,14Z,17Z)); TG(16:1(9Z)/20:0/20:5(5Z,8Z,11Z,14Z,17Z)); TG(16:1(9Z)/20:0/22:5(7Z,10Z,13Z,16Z,19Z)); TG(16:1(9Z)/20:0/22:6(4Z,7Z,10Z,13Z,16Z,19Z)); TG(16:1(9Z)/20:0/O-18:0); TG(16:1(9Z)/22:0/16:1(9Z)); TG(16:1(9Z)/22:0/18:1(11Z)); TG(16:1(9Z)/22:0/18:1(9Z)); TG(16:1(9Z)/22:0/20:1(11Z)); TG(16:1(9Z)/22:0/20:3(5Z,8Z,11Z)); TG(16:1(9Z)/22:0/22:1(13Z)); TG(16:1(9Z)/22:0/24:1(15Z)); TG(16:1(9Z)/22:0/18:2(9Z,12Z)); TG(16:1(9Z)/22:0/18:3(6Z,9Z,12Z)); TG(16:1(9Z)/22:0/20:2n6); TG(16:1(9Z)/22:0/20:3n6); TG(16:1(9Z)/22:0/20:4(5Z,8Z,11Z,14Z)); TG(16:1(9Z)/22:0/22:2(13Z,16Z)); TG(16:1(9Z)/22:0/22:4(7Z,10Z,13Z,16Z)); TG(16:1(9Z)/22:0/22:5(4Z,7Z,10Z,13Z,16Z)); TG(16:1(9Z)/22:0/18:3(9Z,12Z,15Z)); TG(16:1(9Z)/22:0/18:4(6Z,9Z,12Z,15Z)); TG(16:1(9Z)/22:0/20:4(8Z,11Z,14Z,17Z)); TG(16:1(9Z)/22:0/20:5(5Z,8Z,11Z,14Z,17Z)); TG(16:1(9Z)/22:0/22:5(7Z,10Z,13Z,16Z,19Z)); TG(16:1(9Z)/22:0/22:6(4Z,7Z,10Z,13Z,16Z,19Z)); TG(16:1(9Z)/22:0/O-18:0); TG(16:1(9Z)/24:0/16:1(9Z)); TG(16:1(9Z)/24:0/18:1(11Z)); TG(16:1(9Z)/24:0/18:1(9Z)); TG(16:1(9Z)/24:0/20:1(11Z)); TG(16:1(9Z)/24:0/20:3(5Z,8Z,11Z)); TG(16:1(9Z)/24:0/22:1(13Z)); TG(16:1(9Z)/24:0/24:1(15Z)); TG(16:1(9Z)/24:0/18:2(9Z,12Z)); TG(16:1(9Z)/24:0/18:3(6Z,9Z,12Z)); TG(16:1(9Z)/24:0/20:2n6); TG(16:1(9Z)/24:0/20:3n6); TG(16:1(9Z)/24:0/20:4(5Z,8Z,11Z,14Z)); TG(16:1(9Z)/24:0/22:2(13Z,16Z)); TG(16:1(9Z)/24:0/22:4(7Z,10Z,13Z,16Z)); TG(16:1(9Z)/24:0/22:5(4Z,7Z,10Z,13Z,16Z)); TG(16:1(9Z)/24:0/18:3(9Z,12Z,15Z)); TG(16:1(9Z)/24:0/18:4(6Z,9Z,12Z,15Z)); TG(16:1(9Z)/24:0/20:4(8Z,11Z,14Z,17Z)); TG(16:1(9Z)/24:0/20:5(5Z,8Z,11Z,14Z,17Z)); TG(16:1(9Z)/24:0/22:5(7Z,10Z,13Z,16Z,19Z)); TG(16:1(9Z)/24:0/22:6(4Z,7Z,10Z,13Z,16Z,19Z)); TG(16:1(9Z)/24:0/O-18:0); TG(16:1(9Z)/14:1(9Z)/16:1(9Z)); TG(16:1(9Z)/14:1(9Z)/18:1(11Z)); TG(16:1(9Z)/14:1(9Z)/18:1(9Z)); TG(16:1(9Z)/14:1(9Z)/20:1(11Z)); TG(16:1(9Z)/14:1(9Z)/20:3(5Z,8Z,11Z)); TG(16:1(9Z)/14:1(9Z)/22:1(13Z)); TG(16:1(9Z)/14:1(9Z)/24:1(15Z)); TG(16:1(9Z)/14:1(9Z)/18:2(9Z,12Z)); TG(16:1(9Z)/14:1(9Z)/18:3(6Z,9Z,12Z)); TG(16:1(9Z)/14:1(9Z)/20:2n6); TG(16:1(9Z)/14:1(9Z)/20:3n6); TG(16:1(9Z)/14:1(9Z)/20:4(5Z,8Z,11Z,14Z)); TG(16:1(9Z)/14:1(9Z)/22:2(13Z,16Z)); TG(16:1(9Z)/14:1(9Z)/22:4(7Z,10Z,13Z,16Z)); TG(16:1(9Z)/14:1(9Z)/22:5(4Z,7Z,10Z,13Z,16Z)); TG(16:1(9Z)/14:1(9Z)/18:3(9Z,12Z,15Z)); TG(16:1(9Z)/14:1(9Z)/18:4(6Z,9Z,12Z,15Z)); TG(16:1(9Z)/14:1(9Z)/20:4(8Z,11Z,14Z,17Z)); TG(16:1(9Z)/14:1(9Z)/20:5(5Z,8Z,11Z,14Z,17Z)); TG(16:1(9Z)/14:1(9Z)/22:5(7Z,10Z,13Z,16Z,19Z)); TG(16:1(9Z)/14:1(9Z)/22:6(4Z,7Z,10Z,13Z,16Z,19Z)); TG(16:1(9Z)/14:1(9Z)/O-18:0); TG(16:1(9Z)/16:1(9Z)/18:1(11Z)); TG(16:1(9Z)/16:1(9Z)/20:3(5Z,8Z,11Z)); TG(16:1(9Z)/16:1(9Z)/22:1(13Z)); TG(16:1(9Z)/16:1(9Z)/24:1(15Z)); TG(16:1(9Z)/16:1(9Z)/18:3(6Z,9Z,12Z)); TG(16:1(9Z)/16:1(9Z)/20:2n6); TG(16:1(9Z)/16:1(9Z)/20:3n6); TG(16:1(9Z)/16:1(9Z)/22:2(13Z,16Z)); TG(16:1(9Z)/16:1(9Z)/22:4(7Z,10Z,13Z,16Z)); TG(16:1(9Z)/16:1(9Z)/22:5(4Z,7Z,10Z,13Z,16Z)); TG(16:1(9Z)/16:1(9Z)/18:3(9Z,12Z,15Z)); TG(16:1(9Z)/16:1(9Z)/18:4(6Z,9Z,12Z,15Z)); TG(16:1(9Z)/16:1(9Z)/20:4(8Z,11Z,14Z,17Z)); TG(16:1(9Z)/16:1(9Z)/20:5(5Z,8Z,11Z,14Z,17Z)); TG(16:1(9Z)/16:1(9Z)/22:5(7Z,10Z,13Z,16Z,19Z)); TG(16:1(9Z)/16:1(9Z)/22:6(4Z,7Z,10Z,13Z,16Z,19Z)); TG(16:1(9Z)/16:1(9Z)/O-18:0); TG(16:1(9Z)/18:1(11Z)/16:1(9Z)); TG(16:1(9Z)/18:1(11Z)/18:1(11Z)); TG(16:1(9Z)/18:1(11Z)/18:1(9Z)); TG(16:1(9Z)/18:1(11Z)/20:1(11Z)); TG(16:1(9Z)/18:1(11Z)/20:3(5Z,8Z,11Z)); TG(16:1(9Z)/18:1(11Z)/22:1(13Z)); TG(16:1(9Z)/18:1(11Z)/24:1(15Z)); TG(16:1(9Z)/18:1(11Z)/18:2(9Z,12Z)); TG(16:1(9Z)/18:1(11Z)/18:3(6Z,9Z,12Z)); TG(16:1(9Z)/18:1(11Z)/20:2n6); TG(16:1(9Z)/18:1(11Z)/20:3n6); TG(16:1(9Z)/18:1(11Z)/20:4(5Z,8Z,11Z,14Z)); TG(16:1(9Z)/18:1(11Z)/22:2(13Z,16Z)); TG(16:1(9Z)/18:1(11Z)/22:4(7Z,10Z,13Z,16Z)); TG(16:1(9Z)/18:1(11Z)/22:5(4Z,7Z,10Z,13Z,16Z)); TG(16:1(9Z)/18:1(11Z)/18:3(9Z,12Z,15Z)); TG(16:1(9Z)/18:1(11Z)/18:4(6Z,9Z,12Z,15Z)); TG(16:1(9Z)/18:1(11Z)/20:4(8Z,11Z,14Z,17Z)); TG(16:1(9Z)/18:1(11Z)/20:5(5Z,8Z,11Z,14Z,17Z)); TG(16:1(9Z)/18:1(11Z)/22:5(7Z,10Z,13Z,16Z,19Z)); TG(16:1(9Z)/18:1(11Z)/22:6(4Z,7Z,10Z,13Z,16Z,19Z)); TG(16:1(9Z)/18:1(11Z)/O-18:0); TG(16:1(9Z)/18:1(9Z)/16:1(9Z)); TG(16:1(9Z)/18:1(9Z)/18:1(11Z)); TG(16:1(9Z)/18:1(9Z)/20:3(5Z,8Z,11Z)); TG(16:1(9Z)/18:1(9Z)/22:1(13Z)); TG(16:1(9Z)/18:1(9Z)/24:1(15Z)); TG(16:1(9Z)/18:1(9Z)/18:3(6Z,9Z,12Z)); TG(16:1(9Z)/18:1(9Z)/20:2n6); TG(16:1(9Z)/18:1(9Z)/20:3n6); TG(16:1(9Z)/18:1(9Z)/22:2(13Z,16Z)); TG(16:1(9Z)/18:1(9Z)/22:4(7Z,10Z,13Z,16Z)); TG(16:1(9Z)/18:1(9Z)/22:5(4Z,7Z,10Z,13Z,16Z)); TG(16:1(9Z)/18:1(9Z)/18:3(9Z,12Z,15Z)); TG(16:1(9Z)/18:1(9Z)/18:4(6Z,9Z,12Z,15Z)); TG(16:1(9Z)/18:1(9Z)/20:4(8Z,11Z,14Z,17Z)); TG(16:1(9Z)/18:1(9Z)/20:5(5Z,8Z,11Z,14Z,17Z)); TG(16:1(9Z)/18:1(9Z)/22:5(7Z,10Z,13Z,16Z,19Z)); TG(16:1(9Z)/18:1(9Z)/22:6(4Z,7Z,10Z,13Z,16Z,19Z)); TG(16:1(9Z)/18:1(9Z)/O-18:0); TG(16:1(9Z)/20:1(11Z)/16:1(9Z)); TG(16:1(9Z)/20:1(11Z)/18:1(11Z)); TG(16:1(9Z)/20:1(11Z)/18:1(9Z)); TG(16:1(9Z)/20:1(11Z)/20:3(5Z,8Z,11Z)); TG(16:1(9Z)/20:1(11Z)/22:1(13Z)); TG(16:1(9Z)/20:1(11Z)/24:1(15Z)); TG(16:1(9Z)/20:1(11Z)/18:2(9Z,12Z)); TG(16:1(9Z)/20:1(11Z)/18:3(6Z,9Z,12Z)); TG(16:1(9Z)/20:1(11Z)/20:2n6); TG(16:1(9Z)/20:1(11Z)/20:3n6); TG(16:1(9Z)/20:1(11Z)/22:2(13Z,16Z)); TG(16:1(9Z)/20:1(11Z)/22:4(7Z,10Z,13Z,16Z)); TG(16:1(9Z)/20:1(11Z)/22:5(4Z,7Z,10Z,13Z,16Z)); TG(16:1(9Z)/20:1(11Z)/18:3(9Z,12Z,15Z)); TG(16:1(9Z)/20:1(11Z)/18:4(6Z,9Z,12Z,15Z)); TG(16:1(9Z)/20:1(11Z)/20:4(8Z,11Z,14Z,17Z)); TG(16:1(9Z)/20:1(11Z)/20:5(5Z,8Z,11Z,14Z,17Z)); TG(16:1(9Z)/20:1(11Z)/22:5(7Z,10Z,13Z,16Z,19Z)); TG(16:1(9Z)/20:1(11Z)/22:6(4Z,7Z,10Z,13Z,16Z,19Z)); TG(16:1(9Z)/20:1(11Z)/O-18:0); TG(16:1(9Z)/20:3(5Z,8Z,11Z)/16:1(9Z)); TG(16:1(9Z)/20:3(5Z,8Z,11Z)/18:1(11Z)); TG(16:1(9Z)/20:3(5Z,8Z,11Z)/18:1(9Z)); TG(16:1(9Z)/20:3(5Z,8Z,11Z)/20:1(11Z)); TG(16:1(9Z)/20:3(5Z,8Z,11Z)/20:3(5Z,8Z,11Z)); TG(16:1(9Z)/20:3(5Z,8Z,11Z)/22:1(13Z)); TG(16:1(9Z)/20:3(5Z,8Z,11Z)/24:1(15Z)); TG(16:1(9Z)/20:3(5Z,8Z,11Z)/18:2(9Z,12Z)); TG(16:1(9Z)/20:3(5Z,8Z,11Z)/18:3(6Z,9Z,12Z)); TG(16:1(9Z)/20:3(5Z,8Z,11Z)/20:2n6); TG(16:1(9Z)/20:3(5Z,8Z,11Z)/20:3n6); TG(16:1(9Z)/20:3(5Z,8Z,11Z)/20:4(5Z,8Z,11Z,14Z)); TG(16:1(9Z)/20:3(5Z,8Z,11Z)/22:2(13Z,16Z)); TG(16:1(9Z)/20:3(5Z,8Z,11Z)/22:4(7Z,10Z,13Z,16Z)); TG(16:1(9Z)/20:3(5Z,8Z,11Z)/22:5(4Z,7Z,10Z,13Z,16Z)); TG(16:1(9Z)/20:3(5Z,8Z,11Z)/18:3(9Z,12Z,15Z)); TG(16:1(9Z)/20:3(5Z,8Z,11Z)/18:4(6Z,9Z,12Z,15Z)); TG(16:1(9Z)/20:3(5Z,8Z,11Z)/20:4(8Z,11Z,14Z,17Z)); TG(16:1(9Z)/20:3(5Z,8Z,11Z)/20:5(5Z,8Z,11Z,14Z,17Z)); TG(16:1(9Z)/20:3(5Z,8Z,11Z)/22:5(7Z,10Z,13Z,16Z,19Z)); TG(16:1(9Z)/20:3(5Z,8Z,11Z)/22:6(4Z,7Z,10Z,13Z,16Z,19Z)); TG(16:1(9Z)/20:3(5Z,8Z,11Z)/O-18:0); TG(16:1(9Z)/22:1(13Z)/16:1(9Z)); TG(16:1(9Z)/22:1(13Z)/18:1(11Z)); TG(16:1(9Z)/22:1(13Z)/18:1(9Z)); TG(16:1(9Z)/22:1(13Z)/20:1(11Z)); TG(16:1(9Z)/22:1(13Z)/20:3(5Z,8Z,11Z)); TG(16:1(9Z)/22:1(13Z)/22:1(13Z)); TG(16:1(9Z)/22:1(13Z)/24:1(15Z)); TG(16:1(9Z)/22:1(13Z)/18:2(9Z,12Z)); TG(16:1(9Z)/22:1(13Z)/18:3(6Z,9Z,12Z)); TG(16:1(9Z)/22:1(13Z)/20:2n6); TG(16:1(9Z)/22:1(13Z)/20:3n6); TG(16:1(9Z)/22:1(13Z)/20:4(5Z,8Z,11Z,14Z)); TG(16:1(9Z)/22:1(13Z)/22:2(13Z,16Z)); TG(16:1(9Z)/22:1(13Z)/22:4(7Z,10Z,13Z,16Z)); TG(16:1(9Z)/22:1(13Z)/22:5(4Z,7Z,10Z,13Z,16Z)); TG(16:1(9Z)/22:1(13Z)/18:3(9Z,12Z,15Z)); TG(16:1(9Z)/22:1(13Z)/18:4(6Z,9Z,12Z,15Z)); TG(16:1(9Z)/22:1(13Z)/20:4(8Z,11Z,14Z,17Z)); TG(16:1(9Z)/22:1(13Z)/20:5(5Z,8Z,11Z,14Z,17Z)); TG(16:1(9Z)/22:1(13Z)/22:5(7Z,10Z,13Z,16Z,19Z)); TG(16:1(9Z)/22:1(13Z)/22:6(4Z,7Z,10Z,13Z,16Z,19Z)); TG(16:1(9Z)/22:1(13Z)/O-18:0); TG(16:1(9Z)/24:1(15Z)/16:1(9Z)); TG(16:1(9Z)/24:1(15Z)/18:1(11Z)); TG(16:1(9Z)/24:1(15Z)/18:1(9Z)); TG(16:1(9Z)/24:1(15Z)/20:1(11Z)); TG(16:1(9Z)/24:1(15Z)/20:3(5Z,8Z,11Z)); TG(16:1(9Z)/24:1(15Z)/22:1(13Z)); TG(16:1(9Z)/24:1(15Z)/24:1(15Z)); TG(16:1(9Z)/24:1(15Z)/18:2(9Z,12Z)); TG(16:1(9Z)/24:1(15Z)/18:3(6Z,9Z,12Z)); TG(16:1(9Z)/24:1(15Z)/20:2n6); TG(16:1(9Z)/24:1(15Z)/20:3n6); TG(16:1(9Z)/24:1(15Z)/20:4(5Z,8Z,11Z,14Z)); TG(16:1(9Z)/24:1(15Z)/22:2(13Z,16Z)); TG(16:1(9Z)/24:1(15Z)/22:4(7Z,10Z,13Z,16Z)); TG(16:1(9Z)/24:1(15Z)/22:5(4Z,7Z,10Z,13Z,16Z)); TG(16:1(9Z)/24:1(15Z)/18:3(9Z,12Z,15Z)); TG(16:1(9Z)/24:1(15Z)/18:4(6Z,9Z,12Z,15Z)); TG(16:1(9Z)/24:1(15Z)/20:4(8Z,11Z,14Z,17Z)); TG(16:1(9Z)/24:1(15Z)/20:5(5Z,8Z,11Z,14Z,17Z)); TG(16:1(9Z)/24:1(15Z)/22:5(7Z,10Z,13Z,16Z,19Z)); TG(16:1(9Z)/24:1(15Z)/22:6(4Z,7Z,10Z,13Z,16Z,19Z)); TG(16:1(9Z)/24:1(15Z)/O-18:0); TG(16:1(9Z)/18:2(9Z,12Z)/16:1(9Z)); TG(16:1(9Z)/18:2(9Z,12Z)/18:1(11Z)); TG(16:1(9Z)/18:2(9Z,12Z)/18:1(9Z)); TG(16:1(9Z)/18:2(9Z,12Z)/20:3(5Z,8Z,11Z)); TG(16:1(9Z)/18:2(9Z,12Z)/22:1(13Z)); TG(16:1(9Z)/18:2(9Z,12Z)/24:1(15Z)); TG(16:1(9Z)/18:2(9Z,12Z)/18:3(6Z,9Z,12Z)); TG(16:1(9Z)/18:2(9Z,12Z)/20:2n6); TG(16:1(9Z)/18:2(9Z,12Z)/20:3n6); TG(16:1(9Z)/18:2(9Z,12Z)/22:2(13Z,16Z)); TG(16:1(9Z)/18:2(9Z,12Z)/22:4(7Z,10Z,13Z,16Z)); TG(16:1(9Z)/18:2(9Z,12Z)/22:5(4Z,7Z,10Z,13Z,16Z)); TG(16:1(9Z)/18:2(9Z,12Z)/18:3(9Z,12Z,15Z)); TG(16:1(9Z)/18:2(9Z,12Z)/18:4(6Z,9Z,12Z,15Z)); TG(16:1(9Z)/18:2(9Z,12Z)/20:4(8Z,11Z,14Z,17Z)); TG(16:1(9Z)/18:2(9Z,12Z)/20:5(5Z,8Z,11Z,14Z,17Z)); TG(16:1(9Z)/18:2(9Z,12Z)/22:5(7Z,10Z,13Z,16Z,19Z)); TG(16:1(9Z)/18:2(9Z,12Z)/22:6(4Z,7Z,10Z,13Z,16Z,19Z)); TG(16:1(9Z)/18:2(9Z,12Z)/O-18:0); TG(16:1(9Z)/18:3(6Z,9Z,12Z)/16:1(9Z)); TG(16:1(9Z)/18:3(6Z,9Z,12Z)/18:1(11Z)); TG(16:1(9Z)/18:3(6Z,9Z,12Z)/18:1(9Z)); TG(16:1(9Z)/18:3(6Z,9Z,12Z)/20:1(11Z)); TG(16:1(9Z)/18:3(6Z,9Z,12Z)/20:3(5Z,8Z,11Z)); TG(16:1(9Z)/18:3(6Z,9Z,12Z)/22:1(13Z)); TG(16:1(9Z)/18:3(6Z,9Z,12Z)/24:1(15Z)); TG(16:1(9Z)/18:3(6Z,9Z,12Z)/18:2(9Z,12Z)); TG(16:1(9Z)/18:3(6Z,9Z,12Z)/18:3(6Z,9Z,12Z)); TG(16:1(9Z)/18:3(6Z,9Z,12Z)/20:2n6); TG(16:1(9Z)/18:3(6Z,9Z,12Z)/20:3n6); TG(16:1(9Z)/18:3(6Z,9Z,12Z)/20:4(5Z,8Z,11Z,14Z)); TG(16:1(9Z)/18:3(6Z,9Z,12Z)/22:2(13Z,16Z)); TG(16:1(9Z)/18:3(6Z,9Z,12Z)/22:4(7Z,10Z,13Z,16Z)); TG(16:1(9Z)/18:3(6Z,9Z,12Z)/22:5(4Z,7Z,10Z,13Z,16Z)); TG(16:1(9Z)/18:3(6Z,9Z,12Z)/18:3(9Z,12Z,15Z)); TG(16:1(9Z)/18:3(6Z,9Z,12Z)/18:4(6Z,9Z,12Z,15Z)); TG(16:1(9Z)/18:3(6Z,9Z,12Z)/20:4(8Z,11Z,14Z,17Z)); TG(16:1(9Z)/18:3(6Z,9Z,12Z)/20:5(5Z,8Z,11Z,14Z,17Z)); TG(16:1(9Z)/18:3(6Z,9Z,12Z)/22:5(7Z,10Z,13Z,16Z,19Z)); TG(16:1(9Z)/18:3(6Z,9Z,12Z)/22:6(4Z,7Z,10Z,13Z,16Z,19Z)); TG(16:1(9Z)/18:3(6Z,9Z,12Z)/O-18:0); TG(16:1(9Z)/20:2n6/16:1(9Z)); TG(16:1(9Z)/20:2n6/18:1(11Z)); TG(16:1(9Z)/20:2n6/18:1(9Z)); TG(16:1(9Z)/20:2n6/20:1(11Z)); TG(16:1(9Z)/20:2n6/20:3(5Z,8Z,11Z)); TG(16:1(9Z)/20:2n6/22:1(13Z)); TG(16:1(9Z)/20:2n6/24:1(15Z)); TG(16:1(9Z)/20:2n6/18:2(9Z,12Z)); TG(16:1(9Z)/20:2n6/18:3(6Z,9Z,12Z)); TG(16:1(9Z)/20:2n6/20:2n6); TG(16:1(9Z)/20:2n6/20:3n6); TG(16:1(9Z)/20:2n6/20:4(5Z,8Z,11Z,14Z)); TG(16:1(9Z)/20:2n6/22:2(13Z,16Z)); TG(16:1(9Z)/20:2n6/22:4(7Z,10Z,13Z,16Z)); TG(16:1(9Z)/20:2n6/22:5(4Z,7Z,10Z,13Z,16Z)); TG(16:1(9Z)/20:2n6/18:3(9Z,12Z,15Z)); TG(16:1(9Z)/20:2n6/18:4(6Z,9Z,12Z,15Z)); TG(16:1(9Z)/20:2n6/20:4(8Z,11Z,14Z,17Z)); TG(16:1(9Z)/20:2n6/20:5(5Z,8Z,11Z,14Z,17Z)); TG(16:1(9Z)/20:2n6/22:5(7Z,10Z,13Z,16Z,19Z)); TG(16:1(9Z)/20:2n6/22:6(4Z,7Z,10Z,13Z,16Z,19Z)); TG(16:1(9Z)/20:2n6/O-18:0); TG(16:1(9Z)/20:3n6/16:1(9Z)); TG(16:1(9Z)/20:3n6/18:1(11Z)); TG(16:1(9Z)/20:3n6/18:1(9Z)); TG(16:1(9Z)/20:3n6/20:1(11Z)); TG(16:1(9Z)/20:3n6/20:3(5Z,8Z,11Z)); TG(16:1(9Z)/20:3n6/22:1(13Z)); TG(16:1(9Z)/20:3n6/24:1(15Z)); TG(16:1(9Z)/20:3n6/18:2(9Z,12Z)); TG(16:1(9Z)/20:3n6/18:3(6Z,9Z,12Z)); TG(16:1(9Z)/20:3n6/20:2n6); TG(16:1(9Z)/20:3n6/20:3n6); TG(16:1(9Z)/20:3n6/20:4(5Z,8Z,11Z,14Z)); TG(16:1(9Z)/20:3n6/22:2(13Z,16Z)); TG(16:1(9Z)/20:3n6/22:4(7Z,10Z,13Z,16Z)); TG(16:1(9Z)/20:3n6/22:5(4Z,7Z,10Z,13Z,16Z)); TG(16:1(9Z)/20:3n6/18:3(9Z,12Z,15Z)); TG(16:1(9Z)/20:3n6/18:4(6Z,9Z,12Z,15Z)); TG(16:1(9Z)/20:3n6/20:4(8Z,11Z,14Z,17Z)); TG(16:1(9Z)/20:3n6/20:5(5Z,8Z,11Z,14Z,17Z)); TG(16:1(9Z)/20:3n6/22:5(7Z,10Z,13Z,16Z,19Z)); TG(16:1(9Z)/20:3n6/22:6(4Z,7Z,10Z,13Z,16Z,19Z)); TG(16:1(9Z)/20:3n6/O-18:0); TG(16:1(9Z)/20:4(5Z,8Z,11Z,14Z)/16:1(9Z)); TG(16:1(9Z)/20:4(5Z,8Z,11Z,14Z)/18:1(11Z)); TG(16:1(9Z)/20:4(5Z,8Z,11Z,14Z)/18:1(9Z)); TG(16:1(9Z)/20:4(5Z,8Z,11Z,14Z)/20:1(11Z)); TG(16:1(9Z)/20:4(5Z,8Z,11Z,14Z)/20:3(5Z,8Z,11Z)); TG(16:1(9Z)/20:4(5Z,8Z,11Z,14Z)/22:1(13Z)); TG(16:1(9Z)/20:4(5Z,8Z,11Z,14Z)/24:1(15Z)); TG(16:1(9Z)/20:4(5Z,8Z,11Z,14Z)/18:2(9Z,12Z)); TG(16:1(9Z)/20:4(5Z,8Z,11Z,14Z)/18:3(6Z,9Z,12Z)); TG(16:1(9Z)/20:4(5Z,8Z,11Z,14Z)/20:2n6); TG(16:1(9Z)/20:4(5Z,8Z,11Z,14Z)/20:3n6); TG(16:1(9Z)/20:4(5Z,8Z,11Z,14Z)/22:2(13Z,16Z)); TG(16:1(9Z)/20:4(5Z,8Z,11Z,14Z)/22:4(7Z,10Z,13Z,16Z)); TG(16:1(9Z)/20:4(5Z,8Z,11Z,14Z)/22:5(4Z,7Z,10Z,13Z,16Z)); TG(16:1(9Z)/20:4(5Z,8Z,11Z,14Z)/18:3(9Z,12Z,15Z)); TG(16:1(9Z)/20:4(5Z,8Z,11Z,14Z)/18:4(6Z,9Z,12Z,15Z)); TG(16:1(9Z)/20:4(5Z,8Z,11Z,14Z)/20:4(8Z,11Z,14Z,17Z)); TG(16:1(9Z)/20:4(5Z,8Z,11Z,14Z)/20:5(5Z,8Z,11Z,14Z,17Z)); TG(16:1(9Z)/20:4(5Z,8Z,11Z,14Z)/22:5(7Z,10Z,13Z,16Z,19Z)); TG(16:1(9Z)/20:4(5Z,8Z,11Z,14Z)/22:6(4Z,7Z,10Z,13Z,16Z,19Z)); TG(16:1(9Z)/20:4(5Z,8Z,11Z,14Z)/O-18:0); TG(16:1(9Z)/22:2(13Z,16Z)/16:1(9Z)); TG(16:1(9Z)/22:2(13Z,16Z)/18:1(11Z)); TG(16:1(9Z)/22:2(13Z,16Z)/18:1(9Z)); TG(16:1(9Z)/22:2(13Z,16Z)/20:1(11Z)); TG(16:1(9Z)/22:2(13Z,16Z)/20:3(5Z,8Z,11Z)); TG(16:1(9Z)/22:2(13Z,16Z)/22:1(13Z)); TG(16:1(9Z)/22:2(13Z,16Z)/24:1(15Z)); TG(16:1(9Z)/22:2(13Z,16Z)/18:2(9Z,12Z)); TG(16:1(9Z)/22:2(13Z,16Z)/18:3(6Z,9Z,12Z)); TG(16:1(9Z)/22:2(13Z,16Z)/20:2n6); TG(16:1(9Z)/22:2(13Z,16Z)/20:3n6); TG(16:1(9Z)/22:2(13Z,16Z)/20:4(5Z,8Z,11Z,14Z)); TG(16:1(9Z)/22:2(13Z,16Z)/22:2(13Z,16Z)); TG(16:1(9Z)/22:2(13Z,16Z)/22:4(7Z,10Z,13Z,16Z)); TG(16:1(9Z)/22:2(13Z,16Z)/22:5(4Z,7Z,10Z,13Z,16Z)); TG(16:1(9Z)/22:2(13Z,16Z)/18:3(9Z,12Z,15Z)); TG(16:1(9Z)/22:2(13Z,16Z)/18:4(6Z,9Z,12Z,15Z)); TG(16:1(9Z)/22:2(13Z,16Z)/20:4(8Z,11Z,14Z,17Z)); TG(16:1(9Z)/22:2(13Z,16Z)/20:5(5Z,8Z,11Z,14Z,17Z)); TG(16:1(9Z)/22:2(13Z,16Z)/22:5(7Z,10Z,13Z,16Z,19Z)); TG(16:1(9Z)/22:2(13Z,16Z)/22:6(4Z,7Z,10Z,13Z,16Z,19Z)); TG(16:1(9Z)/22:2(13Z,16Z)/O-18:0); TG(16:1(9Z)/22:4(7Z,10Z,13Z,16Z)/16:1(9Z)); TG(16:1(9Z)/22:4(7Z,10Z,13Z,16Z)/18:1(11Z)); TG(16:1(9Z)/22:4(7Z,10Z,13Z,16Z)/18:1(9Z)); TG(16:1(9Z)/22:4(7Z,10Z,13Z,16Z)/20:1(11Z)); TG(16:1(9Z)/22:4(7Z,10Z,13Z,16Z)/20:3(5Z,8Z,11Z)); TG(16:1(9Z)/22:4(7Z,10Z,13Z,16Z)/22:1(13Z)); TG(16:1(9Z)/22:4(7Z,10Z,13Z,16Z)/24:1(15Z)); TG(16:1(9Z)/22:4(7Z,10Z,13Z,16Z)/18:2(9Z,12Z)); TG(16:1(9Z)/22:4(7Z,10Z,13Z,16Z)/18:3(6Z,9Z,12Z)); TG(16:1(9Z)/22:4(7Z,10Z,13Z,16Z)/20:2n6); TG(16:1(9Z)/22:4(7Z,10Z,13Z,16Z)/20:3n6); TG(16:1(9Z)/22:4(7Z,10Z,13Z,16Z)/20:4(5Z,8Z,11Z,14Z)); TG(16:1(9Z)/22:4(7Z,10Z,13Z,16Z)/22:2(13Z,16Z)); TG(16:1(9Z)/22:4(7Z,10Z,13Z,16Z)/22:4(7Z,10Z,13Z,16Z)); TG(16:1(9Z)/22:4(7Z,10Z,13Z,16Z)/22:5(4Z,7Z,10Z,13Z,16Z)); TG(16:1(9Z)/22:4(7Z,10Z,13Z,16Z)/18:3(9Z,12Z,15Z)); TG(16:1(9Z)/22:4(7Z,10Z,13Z,16Z)/18:4(6Z,9Z,12Z,15Z)); TG(16:1(9Z)/22:4(7Z,10Z,13Z,16Z)/20:4(8Z,11Z,14Z,17Z)); TG(16:1(9Z)/22:4(7Z,10Z,13Z,16Z)/20:5(5Z,8Z,11Z,14Z,17Z)); TG(16:1(9Z)/22:4(7Z,10Z,13Z,16Z)/22:5(7Z,10Z,13Z,16Z,19Z)); TG(16:1(9Z)/22:4(7Z,10Z,13Z,16Z)/22:6(4Z,7Z,10Z,13Z,16Z,19Z)); TG(16:1(9Z)/22:4(7Z,10Z,13Z,16Z)/O-18:0); TG(16:1(9Z)/22:5(4Z,7Z,10Z,13Z,16Z)/16:1(9Z)); TG(16:1(9Z)/22:5(4Z,7Z,10Z,13Z,16Z)/18:1(11Z)); TG(16:1(9Z)/22:5(4Z,7Z,10Z,13Z,16Z)/18:1(9Z)); TG(16:1(9Z)/22:5(4Z,7Z,10Z,13Z,16Z)/20:1(11Z)); TG(16:1(9Z)/22:5(4Z,7Z,10Z,13Z,16Z)/20:3(5Z,8Z,11Z)); TG(16:1(9Z)/22:5(4Z,7Z,10Z,13Z,16Z)/22:1(13Z)); TG(16:1(9Z)/22:5(4Z,7Z,10Z,13Z,16Z)/24:1(15Z)); TG(16:1(9Z)/22:5(4Z,7Z,10Z,13Z,16Z)/18:2(9Z,12Z)); TG(16:1(9Z)/22:5(4Z,7Z,10Z,13Z,16Z)/18:3(6Z,9Z,12Z)); TG(16:1(9Z)/22:5(4Z,7Z,10Z,13Z,16Z)/20:2n6); TG(16:1(9Z)/22:5(4Z,7Z,10Z,13Z,16Z)/20:3n6); TG(16:1(9Z)/22:5(4Z,7Z,10Z,13Z,16Z)/20:4(5Z,8Z,11Z,14Z)); TG(16:1(9Z)/22:5(4Z,7Z,10Z,13Z,16Z)/22:2(13Z,16Z)); TG(16:1(9Z)/22:5(4Z,7Z,10Z,13Z,16Z)/22:4(7Z,10Z,13Z,16Z)); TG(16:1(9Z)/22:5(4Z,7Z,10Z,13Z,16Z)/22:5(4Z,7Z,10Z,13Z,16Z)); TG(16:1(9Z)/22:5(4Z,7Z,10Z,13Z,16Z)/18:3(9Z,12Z,15Z)); TG(16:1(9Z)/22:5(4Z,7Z,10Z,13Z,16Z)/18:4(6Z,9Z,12Z,15Z)); TG(16:1(9Z)/22:5(4Z,7Z,10Z,13Z,16Z)/20:4(8Z,11Z,14Z,17Z)); TG(16:1(9Z)/22:5(4Z,7Z,10Z,13Z,16Z)/20:5(5Z,8Z,11Z,14Z,17Z)); TG(16:1(9Z)/22:5(4Z,7Z,10Z,13Z,16Z)/22:5(7Z,10Z,13Z,16Z,19Z)); TG(16:1(9Z)/22:5(4Z,7Z,10Z,13Z,16Z)/22:6(4Z,7Z,10Z,13Z,16Z,19Z)); TG(16:1(9Z)/22:5(4Z,7Z,10Z,13Z,16Z)/O-18:0); TG(16:1(9Z)/18:3(9Z,12Z,15Z)/16:1(9Z)); TG(16:1(9Z)/18:3(9Z,12Z,15Z)/18:1(11Z)); TG(16:1(9Z)/18:3(9Z,12Z,15Z)/18:1(9Z)); TG(16:1(9Z)/18:3(9Z,12Z,15Z)/20:1(11Z)); TG(16:1(9Z)/18:3(9Z,12Z,15Z)/20:3(5Z,8Z,11Z)); TG(16:1(9Z)/18:3(9Z,12Z,15Z)/22:1(13Z)); TG(16:1(9Z)/18:3(9Z,12Z,15Z)/24:1(15Z)); TG(16:1(9Z)/18:3(9Z,12Z,15Z)/18:2(9Z,12Z)); TG(16:1(9Z)/18:3(9Z,12Z,15Z)/18:3(6Z,9Z,12Z)); TG(16:1(9Z)/18:3(9Z,12Z,15Z)/20:2n6); TG(16:1(9Z)/18:3(9Z,12Z,15Z)/20:3n6); TG(16:1(9Z)/18:3(9Z,12Z,15Z)/20:4(5Z,8Z,11Z,14Z)); TG(16:1(9Z)/18:3(9Z,12Z,15Z)/22:2(13Z,16Z)); TG(16:1(9Z)/18:3(9Z,12Z,15Z)/22:4(7Z,10Z,13Z,16Z)); TG(16:1(9Z)/18:3(9Z,12Z,15Z)/22:5(4Z,7Z,10Z,13Z,16Z)); TG(16:1(9Z)/18:3(9Z,12Z,15Z)/18:3(9Z,12Z,15Z)); TG(16:1(9Z)/18:3(9Z,12Z,15Z)/18:4(6Z,9Z,12Z,15Z)); TG(16:1(9Z)/18:3(9Z,12Z,15Z)/20:4(8Z,11Z,14Z,17Z)); TG(16:1(9Z)/18:3(9Z,12Z,15Z)/20:5(5Z,8Z,11Z,14Z,17Z)); TG(16:1(9Z)/18:3(9Z,12Z,15Z)/22:5(7Z,10Z,13Z,16Z,19Z)); TG(16:1(9Z)/18:3(9Z,12Z,15Z)/22:6(4Z,7Z,10Z,13Z,16Z,19Z)); TG(16:1(9Z)/18:3(9Z,12Z,15Z)/O-18:0); TG(16:1(9Z)/18:4(6Z,9Z,12Z,15Z)/16:1(9Z)); TG(16:1(9Z)/18:4(6Z,9Z,12Z,15Z)/18:1(11Z)); TG(16:1(9Z)/18:4(6Z,9Z,12Z,15Z)/18:1(9Z)); TG(16:1(9Z)/18:4(6Z,9Z,12Z,15Z)/20:1(11Z)); TG(16:1(9Z)/18:4(6Z,9Z,12Z,15Z)/20:3(5Z,8Z,11Z)); TG(16:1(9Z)/18:4(6Z,9Z,12Z,15Z)/22:1(13Z)); TG(16:1(9Z)/18:4(6Z,9Z,12Z,15Z)/24:1(15Z)); TG(16:1(9Z)/18:4(6Z,9Z,12Z,15Z)/18:2(9Z,12Z)); TG(16:1(9Z)/18:4(6Z,9Z,12Z,15Z)/18:3(6Z,9Z,12Z)); TG(16:1(9Z)/18:4(6Z,9Z,12Z,15Z)/20:2n6); TG(16:1(9Z)/18:4(6Z,9Z,12Z,15Z)/20:3n6); TG(16:1(9Z)/18:4(6Z,9Z,12Z,15Z)/20:4(5Z,8Z,11Z,14Z)); TG(16:1(9Z)/18:4(6Z,9Z,12Z,15Z)/22:2(13Z,16Z)); TG(16:1(9Z)/18:4(6Z,9Z,12Z,15Z)/22:4(7Z,10Z,13Z,16Z)); TG(16:1(9Z)/18:4(6Z,9Z,12Z,15Z)/22:5(4Z,7Z,10Z,13Z,16Z)); TG(16:1(9Z)/18:4(6Z,9Z,12Z,15Z)/18:3(9Z,12Z,15Z)); TG(16:1(9Z)/18:4(6Z,9Z,12Z,15Z)/18:4(6Z,9Z,12Z,15Z)); TG(16:1(9Z)/18:4(6Z,9Z,12Z,15Z)/20:4(8Z,11Z,14Z,17Z)); TG(16:1(9Z)/18:4(6Z,9Z,12Z,15Z)/20:5(5Z,8Z,11Z,14Z,17Z)); TG(16:1(9Z)/18:4(6Z,9Z,12Z,15Z)/22:5(7Z,10Z,13Z,16Z,19Z)); TG(16:1(9Z)/18:4(6Z,9Z,12Z,15Z)/22:6(4Z,7Z,10Z,13Z,16Z,19Z)); TG(16:1(9Z)/18:4(6Z,9Z,12Z,15Z)/O-18:0); TG(16:1(9Z)/20:4(8Z,11Z,14Z,17Z)/16:1(9Z)); TG(16:1(9Z)/20:4(8Z,11Z,14Z,17Z)/18:1(11Z)); TG(16:1(9Z)/20:4(8Z,11Z,14Z,17Z)/18:1(9Z)); TG(16:1(9Z)/20:4(8Z,11Z,14Z,17Z)/20:1(11Z)); TG(16:1(9Z)/20:4(8Z,11Z,14Z,17Z)/20:3(5Z,8Z,11Z)); TG(16:1(9Z)/20:4(8Z,11Z,14Z,17Z)/22:1(13Z)); TG(16:1(9Z)/20:4(8Z,11Z,14Z,17Z)/24:1(15Z)); TG(16:1(9Z)/20:4(8Z,11Z,14Z,17Z)/18:2(9Z,12Z)); TG(16:1(9Z)/20:4(8Z,11Z,14Z,17Z)/18:3(6Z,9Z,12Z)); TG(16:1(9Z)/20:4(8Z,11Z,14Z,17Z)/20:2n6); TG(16:1(9Z)/20:4(8Z,11Z,14Z,17Z)/20:3n6); TG(16:1(9Z)/20:4(8Z,11Z,14Z,17Z)/20:4(5Z,8Z,11Z,14Z)); TG(16:1(9Z)/20:4(8Z,11Z,14Z,17Z)/22:2(13Z,16Z)); TG(16:1(9Z)/20:4(8Z,11Z,14Z,17Z)/22:4(7Z,10Z,13Z,16Z)); TG(16:1(9Z)/20:4(8Z,11Z,14Z,17Z)/22:5(4Z,7Z,10Z,13Z,16Z)); TG(16:1(9Z)/20:4(8Z,11Z,14Z,17Z)/18:3(9Z,12Z,15Z)); TG(16:1(9Z)/20:4(8Z,11Z,14Z,17Z)/18:4(6Z,9Z,12Z,15Z)); TG(16:1(9Z)/20:4(8Z,11Z,14Z,17Z)/20:4(8Z,11Z,14Z,17Z)); TG(16:1(9Z)/20:4(8Z,11Z,14Z,17Z)/20:5(5Z,8Z,11Z,14Z,17Z)); TG(16:1(9Z)/20:4(8Z,11Z,14Z,17Z)/22:5(7Z,10Z,13Z,16Z,19Z)); TG(16:1(9Z)/20:4(8Z,11Z,14Z,17Z)/22:6(4Z,7Z,10Z,13Z,16Z,19Z)); TG(16:1(9Z)/20:4(8Z,11Z,14Z,17Z)/O-18:0); TG(16:1(9Z)/20:5(5Z,8Z,11Z,14Z,17Z)/16:1(9Z)); TG(16:1(9Z)/20:5(5Z,8Z,11Z,14Z,17Z)/18:1(11Z)); TG(16:1(9Z)/20:5(5Z,8Z,11Z,14Z,17Z)/18:1(9Z)); TG(16:1(9Z)/20:5(5Z,8Z,11Z,14Z,17Z)/20:1(11Z)); TG(16:1(9Z)/20:5(5Z,8Z,11Z,14Z,17Z)/20:3(5Z,8Z,11Z)); TG(16:1(9Z)/20:5(5Z,8Z,11Z,14Z,17Z)/22:1(13Z)); TG(16:1(9Z)/20:5(5Z,8Z,11Z,14Z,17Z)/24:1(15Z)); TG(16:1(9Z)/20:5(5Z,8Z,11Z,14Z,17Z)/18:2(9Z,12Z)); TG(16:1(9Z)/20:5(5Z,8Z,11Z,14Z,17Z)/18:3(6Z,9Z,12Z)); TG(16:1(9Z)/20:5(5Z,8Z,11Z,14Z,17Z)/20:2n6); TG(16:1(9Z)/20:5(5Z,8Z,11Z,14Z,17Z)/20:3n6); TG(16:1(9Z)/20:5(5Z,8Z,11Z,14Z,17Z)/20:4(5Z,8Z,11Z,14Z)); TG(16:1(9Z)/20:5(5Z,8Z,11Z,14Z,17Z)/22:2(13Z,16Z)); TG(16:1(9Z)/20:5(5Z,8Z,11Z,14Z,17Z)/22:4(7Z,10Z,13Z,16Z)); TG(16:1(9Z)/20:5(5Z,8Z,11Z,14Z,17Z)/22:5(4Z,7Z,10Z,13Z,16Z)); TG(16:1(9Z)/20:5(5Z,8Z,11Z,14Z,17Z)/18:3(9Z,12Z,15Z)); TG(16:1(9Z)/20:5(5Z,8Z,11Z,14Z,17Z)/18:4(6Z,9Z,12Z,15Z)); TG(16:1(9Z)/20:5(5Z,8Z,11Z,14Z,17Z)/20:4(8Z,11Z,14Z,17Z)); TG(16:1(9Z)/20:5(5Z,8Z,11Z,14Z,17Z)/20:5(5Z,8Z,11Z,14Z,17Z)); TG(16:1(9Z)/20:5(5Z,8Z,11Z,14Z,17Z)/22:5(7Z,10Z,13Z,16Z,19Z)); TG(16:1(9Z)/20:5(5Z,8Z,11Z,14Z,17Z)/22:6(4Z,7Z,10Z,13Z,16Z,19Z)); TG(16:1(9Z)/20:5(5Z,8Z,11Z,14Z,17Z)/O-18:0); TG(16:1(9Z)/22:5(7Z,10Z,13Z,16Z,19Z)/16:1(9Z)); TG(16:1(9Z)/22:5(7Z,10Z,13Z,16Z,19Z)/18:1(11Z)); TG(16:1(9Z)/22:5(7Z,10Z,13Z,16Z,19Z)/18:1(9Z)); TG(16:1(9Z)/22:5(7Z,10Z,13Z,16Z,19Z)/20:1(11Z)); TG(16:1(9Z)/22:5(7Z,10Z,13Z,16Z,19Z)/20:3(5Z,8Z,11Z)); TG(16:1(9Z)/22:5(7Z,10Z,13Z,16Z,19Z)/22:1(13Z)); TG(16:1(9Z)/22:5(7Z,10Z,13Z,16Z,19Z)/24:1(15Z)); TG(16:1(9Z)/22:5(7Z,10Z,13Z,16Z,19Z)/18:2(9Z,12Z)); TG(16:1(9Z)/22:5(7Z,10Z,13Z,16Z,19Z)/18:3(6Z,9Z,12Z)); TG(16:1(9Z)/22:5(7Z,10Z,13Z,16Z,19Z)/20:2n6); TG(16:1(9Z)/22:5(7Z,10Z,13Z,16Z,19Z)/20:3n6); TG(16:1(9Z)/22:5(7Z,10Z,13Z,16Z,19Z)/20:4(5Z,8Z,11Z,14Z)); TG(16:1(9Z)/22:5(7Z,10Z,13Z,16Z,19Z)/22:2(13Z,16Z)); TG(16:1(9Z)/22:5(7Z,10Z,13Z,16Z,19Z)/22:4(7Z,10Z,13Z,16Z)); TG(16:1(9Z)/22:5(7Z,10Z,13Z,16Z,19Z)/22:5(4Z,7Z,10Z,13Z,16Z)); TG(16:1(9Z)/22:5(7Z,10Z,13Z,16Z,19Z)/18:3(9Z,12Z,15Z)); TG(16:1(9Z)/22:5(7Z,10Z,13Z,16Z,19Z)/18:4(6Z,9Z,12Z,15Z)); TG(16:1(9Z)/22:5(7Z,10Z,13Z,16Z,19Z)/20:4(8Z,11Z,14Z,17Z)); TG(16:1(9Z)/22:5(7Z,10Z,13Z,16Z,19Z)/20:5(5Z,8Z,11Z,14Z,17Z)); TG(16:1(9Z)/22:5(7Z,10Z,13Z,16Z,19Z)/22:5(7Z,10Z,13Z,16Z,19Z)); TG(16:1(9Z)/22:5(7Z,10Z,13Z,16Z,19Z)/22:6(4Z,7Z,10Z,13Z,16Z,19Z)); TG(16:1(9Z)/22:5(7Z,10Z,13Z,16Z,19Z)/O-18:0); TG(16:1(9Z)/22:6(4Z,7Z,10Z,13Z,16Z,19Z)/16:1(9Z)); TG(16:1(9Z)/22:6(4Z,7Z,10Z,13Z,16Z,19Z)/18:1(11Z)); TG(16:1(9Z)/22:6(4Z,7Z,10Z,13Z,16Z,19Z)/18:1(9Z)); TG(16:1(9Z)/22:6(4Z,7Z,10Z,13Z,16Z,19Z)/20:1(11Z)); TG(16:1(9Z)/22:6(4Z,7Z,10Z,13Z,16Z,19Z)/20:3(5Z,8Z,11Z)); TG(16:1(9Z)/22:6(4Z,7Z,10Z,13Z,16Z,19Z)/22:1(13Z)); TG(16:1(9Z)/22:6(4Z,7Z,10Z,13Z,16Z,19Z)/24:1(15Z)); TG(16:1(9Z)/22:6(4Z,7Z,10Z,13Z,16Z,19Z)/18:2(9Z,12Z)); TG(16:1(9Z)/22:6(4Z,7Z,10Z,13Z,16Z,19Z)/18:3(6Z,9Z,12Z)); TG(16:1(9Z)/22:6(4Z,7Z,10Z,13Z,16Z,19Z)/20:2n6)